Organism: Saccharomyces cerevisiae S288C
Source: YMDB

## Reactions of these enzymes among the pathway's metabolites
1. PA(14:1(9Z)/14:1(11Z)) + Hydrogen Ion + Cytidine triphosphate => Pyrophosphate + CDP-DG(14:1(9Z)/14:1(11Z)); enzyme: Phosphatidate cytidylyltransferase (CDS1), Phosphatidate cytidylyltransferase, mitochondrial (TAM41)
2. CDP-DG(14:1(9Z)/14:1(11Z)) + Glycerol 3-phosphate => PGP(16:0/16:0) + Hydrogen Ion + Cytidine monophosphate; enzyme: CDP-diacylglycerol--glycerol-3-phosphate 3-phosphatidyltransferase (PGS1)
3. PGP(16:0/16:0) + water => phosphate + PG(16:0/16:0); enzyme: Phosphatidylglycerophosphatase GEP4, mitochondrial (GEP4)
4. PG(16:0/16:0) + CDP-DG(20:1(11Z)/24:1(11Z)) => Cytidine monophosphate + Hydrogen Ion + CL(14:1(9Z)/14:1(11Z)/20:1(11Z)/24:1(11Z)); enzyme: Cardiolipin synthase (CRD1)
5. CL(14:1(9Z)/14:1(11Z)/20:1(11Z)/24:1(11Z)) => 1-MLCL(0:0/16:0/16:0/16:0); enzyme: Cld1p (N1P9W4)
6. 2-MLCL(16:0/16:0/16:0/0:0) => CL(14:1(9Z)/14:1(11Z)/20:1(11Z)/24:1(11Z)); enzyme: Taz1p (N1NWI7)

## Proteins
Probable 1-acyl-sn-glycerol-3-phosphate acyltransferase (SLC1, YDL052C, P33333); Glycerol-3-phosphate O-acyltransferase 1 (GPT1, YBL011W, P32784); Glycerol-3-phosphate O-acyltransferase 2 (GPT2, YKR067W, P36148); Lysophospholipid acyltransferase (ALE1, YOR175C, Q08548); CDP-diacylglycerol--glycerol-3-phosphate 3-phosphatidyltransferase (PGS1, YCL004W, P25578); Phosphatidate cytidylyltransferase (CDS1, YBR029C, P38221); Cardiolipin synthase (CRD1, YDL142C, Q07560); Lipase 5 (TGL5, YOR081C, Q12043); Lipase 4 (TGL4, YKR089C, P36165); Phosphatidylglycerophosphatase GEP4, mitochondrial (GEP4, YHR100C, P38812); Taz1p (N1NWI7); Cld1p (N1P9W4); Mitochondrial distribution and morphology protein 35 (MDM35, YKL053C-A, O60200); Mitochondrial distribution and morphology protein 10 (MDM10, YAL010C, P18409); Maintenance of mitochondrial morphology protein 1 (MMM1, YLL006W, P41800); Mitochondrial distribution and morphology protein 34 (MDM34, YGL219C, P53083); Phosphatidate cytidylyltransferase, mitochondrial (TAM41, YGR046W, P53230); Protein UPS1, mitochondrial (UPS1, YLR193C, Q05776); Lysophosphatidic acid:oleoyl-CoA acyltransferase 1 (LOA1, YPR139C, Q06508); Mitochondrial distribution and morphology protein 12 (MDM12, YOL009C, Q92328)

## Metabolites
Coenzyme A; Glycerol 3-phosphate; Pyrophosphate; LPA(16:0/0:0); Cytidine triphosphate; Palmityl-CoA; Dihydroxyacetone phosphate; Cytidine monophosphate; NADPH; NADP; hexadec-2-enoyl-CoA; palmitoyl-CoA; hydron; water; phosphate; PA(16:0/16:1(9Z)); CL(14:1(9Z)/14:1(11Z)/20:1(11Z)/24:1(11Z)); 1-MLCL(0:0/16:0/16:0/16:0); 2-MLCL(16:0/16:0/16:0/0:0); CDP-DG(14:1(9Z)/14:1(11Z)); CDP-DG(20:1(11Z)/24:1(11Z)); PA(14:1(9Z)/14:1(11Z)); PGP(16:0/16:0); PG(16:0/16:0); Glycerone phosphate

Pathway: Cardiolipin Biosynthesis CL(14:1(9Z)/14:1(11Z)/20:1(11Z)/24:1(11Z)) (PW010514)